EMBL GEMs Fusobacterium perfoetens ATCC 29250: Transport, Outer Membrane
Organism: Fusobacterium perfoetens ATCC 29250
9 reactions and 2 genes.
The model file names no subsystems; reactions are grouped by the subsystem or pathway that their identifiers have in BiGG, VMH, KEGG or MetaCyc, so a group may be only a fragment of its pathway.

- 3-Methylbutanoic acid [extracellular space] ⇌ 3-Methylbutanoic acid [periplasm]. 3-methylbutanoic acid transport via diffusion (extracellular to periplasm), encoded by T364_RS0105695.
- 3-Oxoadipate [extracellular space] ⇌ 3-Oxoadipate [periplasm]. 3OXOADPt LPAREN ex RPAREN, no gene assigned.
- Adenosine [extracellular space] ⇌ Adenosine [periplasm]. Adenosine transport via diffusion (extracellular to periplasm), no gene assigned.
- Butanol [extracellular space] ⇌ Butanol [periplasm]. Butanol transport via diffusion (extracellular to periplasm), encoded by T364_RS0105695.
- Guanine [extracellular space] ⇌ Guanine [periplasm]. Guanine transport via diffusion (extracellular to periplasm), encoded by T364_RS0105695.
- 4-Hydroxyphenylacetate [extracellular space] ⇌ 4-Hydroxyphenylacetate [periplasm]. 4-hydroxyphenylacetate transport via diffusion (extracellular to periplasm), encoded by T364_RS0106825.
- KDO(2)-lipid IV(A) [periplasm] → KDO(2)-lipid IV(A) [extracellular space]. KDO(2)-lipid IV A transport via vector (periplasm to extracellular), no gene assigned.
- Protoheme [periplasm] → Protoheme [extracellular space]. Protoheme transport irreversible out via diffusion (periplasm to extracellular), no gene assigned.
- Toluene [extracellular space] ⇌ Toluene [periplasm]. Toluene  outer membrane porin transport, encoded by T364_RS0105695.

Genes: T364_RS0105695, T364_RS0106825